AGORA2 Escherichia coli DEC5C: Aminobenzoate degradation
Organism: Escherichia coli DEC5C
4 reactions and 5 genes.

1. 4 hydroxybenzoate carboxy lyase phenol forming (4HBZCL)
   4-hydroxybenzoate + proton ⇌ Carbon dioxide + Phenol  (cytosol)
   Genes: BC01_RS25790

2. 4-Nitrophenyl phosphate phosphohydrolase (4NTPPH2), EC 3.1.3.1, 3.1.3.2, 3.1.3.41
   4-nitrophenyl phosphate(2-) + Water → proton + hydrogenphosphate + 4-Hydroxynitrobenzene, p-Nitrophenol  (cytosol)
   Genes: WP_000985542.1 or WP_000114286.1

3. ATP:anthranilate N-adenylyltransferase (AAT)
   anthranilate + ATP ⇌ N-Adenylylanthranilate + Diphosphate  (cytosol)
   Genes: BC01_RS01300

4. Acylamide aminohydrolase (BZAMAH), EC 3.5.1.4
   Benzamide + Water → benzoate + Ammonium  (cytosol)
   Genes: BC01_RS01740

Genes: BC01_RS25790, WP_000985542.1, WP_000114286.1, BC01_RS01300, BC01_RS01740